One subsystem of Rhodobacter_sphaeroides_metabolic_model_iRsp1140 (Fxe/biomodels), a genome-scale metabolic model of Cereibacter sphaeroides: 7 reactions and 7 genes.

1. phosphoadenosine phosphosulfate reductase
   Thioredoxin + 3'-Phosphoadenylylsulfate <=> Thioredoxindisulfide + Sulfite + Adenosine3',5'-bisphosphate + 2 H  (cytosol)
   Genes: RSP_1941

2. sulfite/nitrite reductase
   Hydrogensulfide + 3 Oxidizedferredoxin + 3 H2O <=> Sulfite + 3 Reducedferredoxin + 8 H  (cytosol)
   Genes: RSP_1942

3. Thiosulfate/sulfite conversion
   Thiosulfate <=> Sulfite + Sulfur  (cytosol)
   Genes: ?

4. Sulfite oxidase
   Sulfite + Oxygen + H2O <=> Sulfate + H2O2  (cytosol)
   Genes: RSP_1410 and RSP_1411

5. ATP:sulfate adenylyltransferase
   ATP + Sulfate + H <=> Diphosphate + Adenylylsulfate  (cytosol)
   Genes: RSP_1575

6. 3'-Phospho-5'-adenylyl sulfate 3'-phosphohydrolase
   3'-Phosphoadenylylsulfate + H2O <=> Adenylylsulfate + Orthophosphate  (cytosol)
   Genes: RSP_1161

7. thiosulfate:ferricytochrome-c oxidoreductase
   2 Thiosulfate + 2 Ferricytochromec <=> Tetrathionate + 2 Ferrocytochromec  (cytosol)
   Genes: ?

Subsystem: Sulfur metabolism